A KEGG organism pathway
Organism: Amycolatopsis sp. AA4 (Prokaryotes > Bacteria > Actinomycetota > Amycolatopsis)
Derived from the reference map by orthology, which does not show that the pathway is active here.

## Reactions
* L-Selenocysteine => L-Alanine + Hydrogen selenide. L-Selenocysteine + Reduced acceptor <=> Hydrogen selenide + L-Alanine + Acceptor (R03599, EC 4.4.1.16). Catalysed by cysteine desulfurase / selenocysteine lyase: CU254_11825, CU254_08625.
* Hydrogen selenide => Selenophosphoric acid. ATP + Hydrogen selenide + H2O <=> AMP + Selenophosphoric acid + Orthophosphate (R03595, EC 2.7.9.3). Catalysed by selenide, water dikinase: selD (CU254_23640).
* L-Seryl-tRNA(Sec) + Selenophosphoric acid => L-Selenocysteinyl-tRNA(Sec). L-Seryl-tRNA(Sec) + Selenophosphoric acid <=> L-Selenocysteinyl-tRNA(Sec) + Orthophosphate (R08219, EC 2.9.1.1). Catalysed by L-seryl-tRNA(Ser) seleniumtransferase: CU254_23630.
* Selenate => Adenylyl selenate. ATP + Selenate <=> Diphosphate + Adenylyl selenate (R04929, EC 2.7.7.4). Catalysed by bifunctional enzyme CysN/CysC: cysC (CU254_20760); sulfate adenylyltransferase subunit 1: CU254_26640; sulfate adenylyltransferase subunit 2: CU254_20765, CU254_26635.
* L-Selenocysteine => L-Selenocystathionine. O-Phosphorylhomoserine + L-Selenocysteine <=> L-Selenocystathionine + Orthophosphate (R04944, EC 2.5.1.48). Catalysed by cystathionine gamma-synthase: CU254_33040, CU254_39630.
* Selenohomocysteine => L-Selenomethionine. Selenohomocysteine + 5-Methyltetrahydropteroyltri-L-glutamate <=> L-Selenomethionine + Tetrahydropteroyltri-L-glutamate (R09365, EC 2.1.1.13). Catalysed by 5-methyltetrahydrofolate--homocysteine methyltransferase: CU254_13340.
* L-Selenomethionine => Methaneselenol. L-Selenomethionine + H2O <=> Methaneselenol + Ammonia + 2-Oxobutanoate (R04770, EC 4.4.1.11). Catalysed by methionine-gamma-lyase: CU254_31145.
* L-Selenomethionine => Selenomethionyl-tRNA(Met). ATP + L-Selenomethionine + tRNA(Met) <=> AMP + Diphosphate + Selenomethionyl-tRNA(Met) (R04773, EC 6.1.1.10). Catalysed by methionyl-tRNA synthetase: CU254_33895.
* L-Selenocysteine => L-Selenocystathionine. O-Succinyl-L-homoserine + L-Selenocysteine <=> L-Selenocystathionine + Succinate (R04946, EC 2.5.1.48). Catalysed by cystathionine gamma-synthase: CU254_33040, CU254_39630.
* Selenite => Hydrogen selenide. Hydrogen selenide + 3 NADP+ + 3 H2O <=> Selenite + 3 NADPH + 5 H+ (R03596, EC 1.8.1.9). Catalysed by thioredoxin reductase (NADPH): trxB (CU254_39210), CU254_05930.
* Methylselenic acid => Methaneselenol. 2 NADPH + 2 H+ + Methylselenic acid <=> 2 NADP+ + 2 H2O + Methaneselenol (R09372, EC 1.8.1.9). Catalysed by thioredoxin reductase (NADPH): trxB, CU254_05930.

This pathway is Selenocompound metabolism - Amycolatopsis sp. AA4.
KEGG pathway amyc00450
Class: Metabolism > Metabolism of other amino acids
